Organism: Rattus norvegicus
Category: Metabolic

Summary
A triglyceride (TG, triacylglycerol, TAG, or triacylglyceride) is an ester derived from glycerol and three fatty acids. Triglycerides are the main constituents of body fat in humans and other animals, as well as vegetable fat. They are also present in the blood to enable the bidirectional transference of adipose fat and blood glucose from the liver, and are a major component of human skin oils (Wikipedia). De novo biosynthesis of triglycerides is also known as the phosphatidic acid pathway, and it is mainly associated with the liver and adipose tissue. All membrane-localized enzymes are coloured dark green in the image. First, dihydroxyacetone phosphate (or glycerone phosphate) from glycolysis is used by the cytosolic enzyme glycerol-3-phosphate dehydrogenase [NAD(+)] to synthesize sn-glycerol 3-phosphate. Second, the mitochondrial outer membrane enzyme glycerol-3-phosphate acyltransferase esterifies an acyl-group to the sn-1 position of sn-glycerol 3-phosphate to form 1-acyl-sn-glycerol 3-phosphate (lysophosphatidic acid or LPA). The next three steps are localized to the endoplasmic reticulum membrane. The enzyme 1-acyl-sn-glycerol-3-phosphate acyltransferase converts LPA into phosphatidic acid (1,2-diacyl-sn-glycerol 3-phosphate) by esterifying an acyl-group to the sn-2 position of the glycerol backbone. Next, magnesium-dependent phosphatidate phosphatase catalyzes the conversion of phosphatidic acid into diacylglycerol. Last, the enzyme diacylglycerol O-acyltransferase synthesizes triacylglycerol from diacylglycerol and a fatty acyl-CoA.

Reactions
1. NADH + Dihydroxyacetone phosphate + Hydrogen Ion => NAD + Glycerol 3-phosphate; catalysed by Glycerol-3-phosphate dehydrogenase [NAD(+)], cytoplasmic (Gpd1l)
2. Palmitoleyl-CoA + Glycerol 3-phosphate => Coenzyme A + LPA(16:1(9Z)/0:0); catalysed by Glycerol-3-phosphate acyltransferase 2, mitochondrial (Gpat2)
3. Transport: LPA(16:1(9Z)/0:0) [Mitochondrial Outer Membrane] => LPA(16:1(9Z)/0:0) [Endoplasmic Reticulum Membrane]
4. LPA(16:1(9Z)/0:0) + Meadoyl-CoA => Coenzyme A + PA(16:1(9Z)/20:3(5Z,8Z,11Z)); catalysed by 1-acylglycerol-3-phosphate O-acyltransferase 1
5. Water + PA(16:1(9Z)/20:3(5Z,8Z,11Z)) => Phosphate + DG(16:1(9Z)/20:3(5Z,8Z,11Z)/0:0); catalysed by Lipin 2
6. Docosahexaenoyl-CoA + DG(16:1(9Z)/20:3(5Z,8Z,11Z)/0:0) => Coenzyme A + TG(16:1(9Z)/20:3(5Z,8Z,11Z)/22:6(4Z,7Z,10Z,13Z,16Z,19Z)); catalysed by Diacylglycerol O-acyltransferase (Dgat1)

Linked pathways
Glycolysis via Dihydroxyacetone phosphate

Proteins
Glycerol-3-phosphate dehydrogenase [NAD(+)] (Gpd1l, D3ZAP9); Glycerol-3-phosphate acyltransferase 2, mitochondrial (Gpat2, D3ZI76); 1-acylglycerol-3-phosphate O-acyltransferase 1; Lipin 2; Diacylglycerol O-acyltransferase 1 (Dgat1, Q9ERM3)

Metabolites
Coenzyme A; DG(16:1(9Z)/20:3(5Z,8Z,11Z)/0:0); Dihydroxyacetone phosphate; Docosahexaenoyl-CoA; Glycerol 3-phosphate; Hydrogen Ion; LPA(16:1(9Z)/0:0); Meadoyl-CoA; NAD; NADH; PA(16:1(9Z)/20:3(5Z,8Z,11Z)); Palmitoleyl-CoA; Phosphate; TG(16:1(9Z)/20:3(5Z,8Z,11Z)/22:6(4Z,7Z,10Z,13Z,16Z,19Z)); Water

Pathway: De Novo Triacylglycerol Biosynthesis TG(16:1(9Z)/20:3(5Z,8Z,11Z)/22:6(4Z,7Z,10Z,13Z,16Z,19Z)) (SMP0089716, PW090736)